Ubiquinone and other terpenoid-quinone biosynthesis in Chitinophaga pinensis DSM 2588
Subsystem of KBase model GCF_000024005.1, a genome-scale metabolic model of Chitinophaga pinensis DSM 2588. It holds 12 reactions and 9 genes.
The model file names no subsystems; reactions are grouped by the subsystem or pathway that their identifiers have in BiGG, VMH, KEGG or MetaCyc, so a group may be only a fragment of its pathway.

1. L-Tyrosine:2-oxoglutarate aminotransferase, EC 2.6.1.1, 2.6.1.5, 2.6.1.57
   2-Oxoglutarate + L-Tyrosine <-> L-Glutamate + p-hydroxyphenylpyruvate  (cytosol)
   Genes: (CPIN_RS29935 and CPIN_RS03830 and CPIN_RS03030 and CPIN_RS09730 and CPIN_RS14530 and CPIN_RS30945 and CPIN_RS08260) or CPIN_RS09730 or CPIN_RS09155
   KEGG R00734

2. 4-Hydroxyphenylpyruvate:oxygen oxidoreductase (hydroxylating,decarboxylating), EC 1.13.11.27
   O2 + p-hydroxyphenylpyruvate <-> CO2 + Homogentisate  (cytosol)
   Genes: CPIN_RS26835
   KEGG R02521

3. S-adenosyl-L-methionine:3-(all-trans-octaprenyl)benzene-1,2-diol 2-O-methyltransferase, EC 2.1.1.222
   S-Adenosyl-L-methionine + 2-Octaprenyl-6-hydroxyphenol -> S-Adenosyl-homocysteine + H+ + 2-Octaprenyl-6-methoxyphenol  (cytosol)
   KEGG R04988

4. rxn03397_c0, EC 2.1.1.201
   S-Adenosyl-L-methionine + 2-Octaprenyl-6-methoxy-1,4-benzoquinone -> S-Adenosyl-homocysteine + H+ + 2-Octaprenyl-3-methyl-6-methoxy-1,4-benzoquinone  (cytosol)
   KEGG R04990

5. 2-Octaprenyl-3-methyl-6-methoxy-1,4-benzoquinone ,NADPH2:oxygen oxidoreductase, EC 1.14.13.-
   NADPH + O2 + H+ + 2-Octaprenyl-3-methyl-6-methoxy-1,4-benzoquinone -> H2O + NADP + 2-Octaprenyl-3-methyl-5-hydroxy-6-methoxy-1,4-benzoquinone  (cytosol)
   KEGG R06146

6. 3-demethylubiquinone-9 3-o-methyltransferase, EC 2.1.1.64
   S-Adenosyl-L-methionine + 2-Octaprenyl-3-methyl-5-hydroxy-6-methoxy-1,4-benzoquinone -> S-Adenosyl-homocysteine + H+ + Ubiquinone-8  (cytosol)
   KEGG R05614

7. (1R,6R)-6-hydroxy-2-succinylcyclohexa-2,4-diene-1-carboxylate hydrolyase (2-succinylbenzoate-forming), EC 4.2.1.113
   SHCHC -> H2O + Succinylbenzoate  (cytosol)
   KEGG R04031

8. O-Succinylbenzoate:CoA ligase (AMP-forming), EC 6.2.1.26
   ATP + CoA + Succinylbenzoate -> PPi + AMP + H+ + Succinylbenzoyl-CoA  (cytosol)
   KEGG R04030

9. O-Succinylbenzoyl-CoA 1,4-dihydroxy-2-naphthoate-lyase, EC 4.1.3.36
   Succinylbenzoyl-CoA -> CoA + 1-4-Dihydroxy-2-naphthoate  (cytosol)
   KEGG R04150

10. Chorismate hydroxymutase, EC 5.4.4.2, 5.4.99.6
   Chorismate -> Isochorismate  (cytosol)
   KEGG R01717

11. all-trans-octaprenyl-diphosphate:4-hydroxybenzoate 3-octaprenyltransferase, EC 2.5.1.-, 2.5.1.39
   4-Hydroxybenzoate + Farnesylfarnesylgeraniol -> PPi + H+ + 3-Octaprenyl-4-hydroxybenzoate  (cytosol)
   KEGG R05615

12. 3-octaprenyl-4-hydroxybenzoate carboxy-lyase, EC 4.1.1.-
   H+ + 3-Octaprenyl-4-hydroxybenzoate -> CO2 + 2-Octaprenylphenol  (cytosol)
   KEGG R04986

Genes: CPIN_RS29935, CPIN_RS03830, CPIN_RS03030, CPIN_RS09730, CPIN_RS14530, CPIN_RS30945, CPIN_RS08260, CPIN_RS09155, CPIN_RS26835